Pathway: Biosynthesis of cofactors - Bifidobacterium bifidum BGN4
KEGG pathway bbf01240
Organism: Bifidobacterium bifidum BGN4 (Prokaryotes > Bacteria > Actinomycetota > Bifidobacterium)
Projected from a reference pathway through KEGG orthologs, so not all of it need apply to this organism.
Class: Pathway map

De novo pyrimidine biosynthesis, glutamine (+ PRPP) => UMP (module M00051, complete in this genome):
1) L-Glutamine => Carbamoyl phosphate. 2 ATP + L-Glutamine + HCO3- + H2O <=> 2 ADP + Orthophosphate + L-Glutamate + Carbamoyl phosphate (R00575, EC 6.3.5.5). Catalysed by carbamoyl-phosphate synthase large subunit: carB (BBB_1268); carbamoyl-phosphate synthase small subunit: carA (BBB_1269).
2) Carbamoyl phosphate => N-Carbamoyl-L-aspartate. Carbamoyl phosphate + L-Aspartate <=> Orthophosphate + N-Carbamoyl-L-aspartate (R01397, EC 2.1.3.2). Catalysed by aspartate carbamoyltransferase catalytic subunit: pyrB (BBB_0873); aspartate carbamoyltransferase regulatory subunit: pyrI (BBB_0874).
3) N-Carbamoyl-L-aspartate => (S)-Dihydroorotate. (S)-Dihydroorotate + H2O <=> N-Carbamoyl-L-aspartate (R01993, EC 3.5.2.3). Catalysed by dihydroorotase: pyrC (BBB_0875).
4) (S)-Dihydroorotate => Orotate. (S)-Dihydroorotate + Quinone <=> Orotate + Hydroquinone (R01868, EC 1.3.5.2). Catalysed by dihydroorotate dehydrogenase: pyrD (BBB_0380). Alternatively: (S)-Dihydroorotate + NAD+ <=> Orotate + H+ + NADH (R01869, EC 1.3.1.14). Catalysed by dihydroorotate dehydrogenase electron transfer subunit: pyrK (BBB_0877); dihydroorotate dehydrogenase (NAD+) catalytic subunit: pyrD (BBB_0878).
5) Orotate + 5-Phospho-alpha-D-ribose 1-diphosphate => Orotidine 5'-phosphate. Orotidine 5'-phosphate + Diphosphate <=> Orotate + 5-Phospho-alpha-D-ribose 1-diphosphate (R01870, EC 2.4.2.10). Catalysed by orotate phosphoribosyltransferase: pyrE (BBB_0879).
6) Orotidine 5'-phosphate => UMP. Orotidine 5'-phosphate <=> UMP + CO2 (R00965, EC 4.1.1.23). Catalysed by orotidine-5'-phosphate decarboxylase: pyrF (BBB_0876), gmk (BBB_1267).

NAD biosynthesis, aspartate => quinolinate => NAD (module M00115, complete in this genome):
1) L-Aspartate => Iminoaspartate. L-Aspartate + Oxygen <=> Iminoaspartate + Hydrogen peroxide (R00481, EC 1.4.3.16). Catalysed by L-aspartate oxidase: nadB (BBB_0584).
2) Iminoaspartate => Quinolinate. Quinolinate + 2 H2O + Orthophosphate <=> Iminoaspartate + Glycerone phosphate (R04292, EC 2.5.1.72). Catalysed by quinolinate synthase: nadA (BBB_0583).
3) Quinolinate => Nicotinate D-ribonucleotide. Nicotinate D-ribonucleotide + Diphosphate + CO2 <=> Quinolinate + 5-Phospho-alpha-D-ribose 1-diphosphate (R03348, EC 2.4.2.19). Catalysed by nicotinate-nucleotide pyrophosphorylase (carboxylating): nadC (BBB_0585).
4) Nicotinate D-ribonucleotide => Deamino-NAD+. ATP + Nicotinate D-ribonucleotide <=> Diphosphate + Deamino-NAD+ (R03005, EC 2.7.7.18). Catalysed by nicotinate-nucleotide adenylyltransferase: nadD (BBB_1054).
5) Deamino-NAD+ => NAD+. ATP + Deamino-NAD+ + L-Glutamine + H2O <=> AMP + Diphosphate + NAD+ + L-Glutamate (R00257, EC 6.3.5.1). Catalysed by NAD+ synthase (glutamine-hydrolysing): nadE (BBB_1173).

Tetrahydrofolate biosynthesis, GTP => THF (module M00126, partly present):
1) GTP => Formamidopyrimidine nucleoside triphosphate. GTP + H2O <=> Formamidopyrimidine nucleoside triphosphate (R00428, EC 3.5.4.16). Catalysed by GTP cyclohydrolase IA: folE (BBB_1420).
2) Formamidopyrimidine nucleoside triphosphate => 2,5-Diaminopyrimidine nucleoside triphosphate. Formamidopyrimidine nucleoside triphosphate + H2O <=> 2,5-Diaminopyrimidine nucleoside triphosphate + Formate (R05046, EC 3.5.4.16). Catalysed by GTP cyclohydrolase IA: folE.
3) 2,5-Diaminopyrimidine nucleoside triphosphate <=> 2,5-Diamino-6-(5'-triphosphoryl-3',4'-trihydroxy-2'-oxopentyl)-amino-4-oxopyrimidine (R05048, EC 3.5.4.16). Catalysed by GTP cyclohydrolase IA: folE.
4) 2,5-Diamino-6-(5'-triphosphoryl-3',4'-trihydroxy-2'-oxopentyl)-amino-4-oxopyrimidine => 7,8-Dihydroneopterin 3'-triphosphate. 7,8-Dihydroneopterin 3'-triphosphate + H2O <=> 2,5-Diamino-6-(5'-triphosphoryl-3',4'-trihydroxy-2'-oxopentyl)-amino-4-oxopyrimidine (R04639, EC 3.5.4.16). Catalysed by GTP cyclohydrolase IA: folE.
5) 7,8-Dihydroneopterin 3'-triphosphate => Dihydroneopterin phosphate. Reaction R04638. No gene is listed for this step.
6) Dihydroneopterin phosphate => 7,8-Dihydroneopterin. Reaction R04621. No gene is listed for this step.
* Alternative to steps 5-6: 7,8-Dihydroneopterin 3'-triphosphate => 7,8-Dihydroneopterin. 7,8-Dihydroneopterin 3'-triphosphate + 3 H2O <=> 7,8-Dihydroneopterin + 3 Orthophosphate (R04620, EC 3.1.3.1). Catalysed by alkaline phosphatase: phoA (BBB_1797).
7) 7,8-Dihydroneopterin => 6-(Hydroxymethyl)-7,8-dihydropterin. 7,8-Dihydroneopterin <=> Glycolaldehyde + 6-(Hydroxymethyl)-7,8-dihydropterin (R03504, EC 4.1.2.25). Catalysed by dihydroneopterin aldolase / 2-amino-4-hydroxy-6-hydroxymethyldihydropteridine diphosphokinase: folK (BBB_1418).
8) 6-(Hydroxymethyl)-7,8-dihydropterin => 6-Hydroxymethyl-7,8-dihydropterin diphosphate. ATP + 6-(Hydroxymethyl)-7,8-dihydropterin <=> AMP + 6-Hydroxymethyl-7,8-dihydropterin diphosphate (R03503, EC 2.7.6.3). Catalysed by dihydroneopterin aldolase / 2-amino-4-hydroxy-6-hydroxymethyldihydropteridine diphosphokinase: folK.
9) From the product of step 7: 6-(Hydroxymethyl)-7,8-dihydropterin => Dihydropteroate. 6-(Hydroxymethyl)-7,8-dihydropterin + 4-Aminobenzoate <=> Dihydropteroate + H2O (R03066, EC 2.5.1.15). Catalysed by dihydropteroate synthase: folP (BBB_1419).
10) From the product of step 8: 6-Hydroxymethyl-7,8-dihydropterin diphosphate => Dihydropteroate. 6-Hydroxymethyl-7,8-dihydropterin diphosphate + 4-Aminobenzoate <=> Diphosphate + Dihydropteroate (R03067, EC 2.5.1.15). Catalysed by dihydropteroate synthase: folP.
11) Dihydropteroate => Dihydrofolate. ATP + Dihydropteroate + L-Glutamate <=> ADP + Orthophosphate + Dihydrofolate (R02237, EC 6.3.2.12, 6.3.2.17). Catalysed by dihydrofolate synthase / folylpolyglutamate synthase: folC (BBB_0555).
12) Dihydrofolate <=> Tetrahydrofolate. Tetrahydrofolate + NAD+ <=> Dihydrofolate + NADH + H+ (R00936, EC 1.5.1.3). Catalysed by dihydrofolate reductase: folA (BBB_1459). Alternatively: Tetrahydrofolate + NADP+ <=> Dihydrofolate + NADPH + H+ (R00939, EC 1.5.1.3). Catalysed by dihydrofolate reductase: folA.

Adenine ribonucleotide biosynthesis, IMP => ADP,ATP (module M00049, partly present):
1) IMP => N6-(1,2-Dicarboxyethyl)-AMP. GTP + IMP + L-Aspartate <=> GDP + Orthophosphate + N6-(1,2-Dicarboxyethyl)-AMP (R01135, EC 6.3.4.4). Catalysed by adenylosuccinate synthase: purA (BBB_0134).
2) N6-(1,2-Dicarboxyethyl)-AMP => AMP. N6-(1,2-Dicarboxyethyl)-AMP <=> Fumarate + AMP (R01083, EC 4.3.2.2). Catalysed by adenylosuccinate lyase: purB (BBB_0621).
3) AMP => ADP. ATP + AMP <=> 2 ADP (R00127, EC 2.7.4.3). Catalysed by adenylate kinase: adk (BBB_1519).
4) ADP => ATP. Reaction R00331. No gene is listed for this step.

Pyrimidine ribonucleotide biosynthesis, UMP => UDP/UTP,CDP/CTP (module M00052, partly present):
1) UMP <=> UDP. ATP + UMP <=> ADP + UDP (R00158, EC 2.7.4.22). Catalysed by uridylate kinase: pyrH (BBB_0993).
2) UDP <=> UTP. Reaction R00156. No gene is listed for this step.
3) UTP => CTP. ATP + UTP + Ammonia <=> ADP + Orthophosphate + CTP (R00571, EC 6.3.4.2). Catalysed by CTP synthase: pyrG (BBB_0815). Alternatively: ATP + UTP + L-Glutamine + H2O <=> ADP + Orthophosphate + CTP + L-Glutamate (R00573, EC 6.3.4.2). Catalysed by CTP synthase: pyrG.
4) CTP <=> CDP. Reaction R00570. No gene is listed for this step.

C1-unit interconversion, prokaryotes (module M00140, partly present):
1) Tetrahydrofolate => 5,10-Methylenetetrahydrofolate. Reaction R00945. No gene is listed for this step.
2) 5,10-Methylenetetrahydrofolate <=> 5,10-Methenyltetrahydrofolate. 5,10-Methylenetetrahydrofolate + NADP+ <=> 5,10-Methenyltetrahydrofolate + NADPH (R01220, EC 1.5.1.5). Catalysed by methylenetetrahydrofolate dehydrogenase (NADP+) / methenyltetrahydrofolate cyclohydrolase: folD (BBB_0737).
3) 5,10-Methenyltetrahydrofolate <=> 10-Formyltetrahydrofolate. 5,10-Methenyltetrahydrofolate + H2O <=> 10-Formyltetrahydrofolate + H+ (R01655, EC 3.5.4.9). Catalysed by methylenetetrahydrofolate dehydrogenase (NADP+) / methenyltetrahydrofolate cyclohydrolase: folD.
4) 10-Formyltetrahydrofolate => Tetrahydrofolate. Tetrahydrofolate + Formate + ATP <=> ADP + Orthophosphate + 10-Formyltetrahydrofolate (R00943, EC 6.3.4.3). Catalysed by formate--tetrahydrofolate ligase: fhs (BBB_0179).

Coenzyme A biosynthesis, pantothenate => CoA (module M00120, partly present):
1) Pantothenate => D-4'-Phosphopantothenate. ATP + Pantothenate <=> ADP + D-4'-Phosphopantothenate (R03018, EC 2.7.1.33). Catalysed by type III pantothenate kinase: coaX (BBB_1333).
2) D-4'-Phosphopantothenate => (R)-4'-Phosphopantothenoyl-L-cysteine. Reaction R04230 or R04231. No gene is listed for this step.
3) (R)-4'-Phosphopantothenoyl-L-cysteine => Pantetheine 4'-phosphate. Reaction R03269. No gene is listed for this step.
4) Pantetheine 4'-phosphate => Dephospho-CoA. ATP + Pantetheine 4'-phosphate <=> Diphosphate + Dephospho-CoA (R03035, EC 2.7.7.3). Catalysed by pantetheine-phosphate adenylyltransferase: coaD (BBB_0321).
5) Dephospho-CoA => CoA. ATP + Dephospho-CoA <=> ADP + CoA (R00130, EC 2.7.1.24). Catalysed by dephospho-CoA kinase: coaE (BBB_0739).

Further reactions:
* L-Glutamate => L-Glutamyl-tRNA(Glu). tRNA(Glu) + L-Glutamate + ATP <=> L-Glutamyl-tRNA(Glu) + Diphosphate + AMP (R05578, EC 6.1.1.17). Catalysed by glutamyl-tRNA synthetase: gltX (BBB_0188).
* 3-Ketoglutaryl-[acp] methyl ester => 3-Hydroxyglutaryl-[acp] methyl ester. 3-Ketoglutaryl-[acp] methyl ester + NADPH + H+ <=> 3-Hydroxyglutaryl-[acp] methyl ester + NADP+ (R10116, EC 1.1.1.100). Catalysed by 3-oxoacyl-[acyl-carrier protein] reductase: BBB_0213.
* 3-Ketopimeloyl-[acp] methyl ester => 3-Hydroxypimeloyl-[acp] methyl ester. 3-Ketopimeloyl-[acp] methyl ester + NADPH + H+ <=> 3-Hydroxypimeloyl-[acp] methyl ester + NADP+ (R10120, EC 1.1.1.100). Catalysed by 3-oxoacyl-[acyl-carrier protein] reductase: BBB_0213.
* Riboflavin => FMN. ATP + Riboflavin <=> ADP + FMN (R00549, EC 2.7.1.26). Catalysed by riboflavin kinase / FMN adenylyltransferase: ribF (BBB_1502).
* FMN => FAD. ATP + FMN <=> Diphosphate + FAD (R00161, EC 2.7.7.2). Catalysed by riboflavin kinase / FMN adenylyltransferase: ribF.
* 1-Deoxy-D-xylulose 5-phosphate + Iminoglycine + Thiocarboxy-[sulfur-carrier protein] => 2-[(2R,5Z)-2-Carboxy-4-methylthiazol-5(2H)-ylidene]ethyl phosphate. 1-Deoxy-D-xylulose 5-phosphate + Iminoglycine + Thiocarboxy-[sulfur-carrier protein] <=> 2-[(2R,5Z)-2-Carboxy-4-methylthiazol-5(2H)-ylidene]ethyl phosphate + Sulfur-carrier protein + 2 H2O (R10247, EC 2.8.1.10). Catalysed by thiazole synthase: thiG (BBB_1770).
* Aminoimidazole ribotide => 4-Amino-2-methyl-5-(phosphooxymethyl)pyrimidine. Aminoimidazole ribotide + S-Adenosyl-L-methionine <=> 4-Amino-2-methyl-5-(phosphooxymethyl)pyrimidine + 5'-Deoxyadenosine + L-Methionine + Formate + CO (R03472, EC 4.1.99.17). Catalysed by phosphomethylpyrimidine synthase: thiC (BBB_0457).
* 4-Amino-2-methyl-5-(phosphooxymethyl)pyrimidine => 4-Amino-5-hydroxymethyl-2-methylpyrimidine diphosphate. ATP + 4-Amino-2-methyl-5-(phosphooxymethyl)pyrimidine <=> ADP + 4-Amino-5-hydroxymethyl-2-methylpyrimidine diphosphate (R04509, EC 2.7.4.7). Catalysed by hydroxymethylpyrimidine/phosphomethylpyrimidine kinase: thiD (BBB_0454).
* 1,4-Dihydroxy-2-naphthoate + all-trans-Polyprenyl diphosphate => Demethylmenaquinol. all-trans-Polyprenyl diphosphate + 1,4-Dihydroxy-2-naphthoate <=> Demethylmenaquinol + Diphosphate + CO2 (R10757, EC 2.5.1.74). Catalysed by 1,4-dihydroxy-2-naphthoate polyprenyltransferase: menA (BBB_1472).
* D-Glucose 1-phosphate => UDP-glucose. UTP + D-Glucose 1-phosphate <=> Diphosphate + UDP-glucose (R00289, EC 2.7.7.9). Catalysed by UTP--glucose-1-phosphate uridylyltransferase: BBB_0904.
* 2-Oxo-3-hydroxy-4-phosphobutanoate <=> O-Phospho-4-hydroxy-L-threonine. O-Phospho-4-hydroxy-L-threonine + 2-Oxoglutarate <=> 2-Oxo-3-hydroxy-4-phosphobutanoate + L-Glutamate (R05085, EC 2.6.1.52). Catalysed by phosphoserine aminotransferase: BBB_1466.
* Thiamin monophosphate => Thiamine. Thiamin monophosphate + H2O <=> Thiamine + Orthophosphate (R02135, EC 3.1.3.1). Catalysed by alkaline phosphatase: phoA.
* Thiamine => Thiamin diphosphate. ATP + Thiamine <=> AMP + Thiamin diphosphate (R00619, EC 2.7.6.2). Catalysed by thiamine pyrophosphokinase: BBB_0571.
* L-Valine <=> 3-Methyl-2-oxobutanoic acid. L-Valine + 2-Oxoglutarate <=> 3-Methyl-2-oxobutanoic acid + L-Glutamate (R01214, EC 2.6.1.42). Catalysed by branched-chain amino acid aminotransferase: ilvE (BBB_0836).
* 3-Aminopropanal => beta-Alanine. 3-Aminopropanal + NAD+ + H2O <=> beta-Alanine + NADH + H+ (R00904, EC 1.2.1.3). Catalysed by aldehyde dehydrogenase (NAD+): aldH (BBB_1346).
* L-Glutamate => gamma-L-Glutamyl-L-cysteine. ATP + L-Glutamate + L-Cysteine <=> ADP + Orthophosphate + gamma-L-Glutamyl-L-cysteine (R00894, EC 6.3.2.2). Catalysed by glutamate---cysteine ligase: gsh (BBB_0435).
* D-Ribose 5-phosphate + D-Glyceraldehyde 3-phosphate + L-Glutamine => Pyridoxal phosphate. D-Ribose 5-phosphate + D-Glyceraldehyde 3-phosphate + L-Glutamine <=> Pyridoxal phosphate + L-Glutamate + 3 H2O + Orthophosphate (R10089, EC 4.3.3.6). Catalysed by pyridoxal 5'-phosphate synthase pdxS subunit: pdxS (BBB_0354); pyridoxal 5'-phosphate synthase pdxT subunit: pdxT (BBB_0355).
* Chorismate => 4-Amino-4-deoxychorismate. Chorismate + L-Glutamine <=> 4-Amino-4-deoxychorismate + L-Glutamate (R01716, EC 2.6.1.85). Catalysed by para-aminobenzoate synthetase component II: pabA (BBB_0085); para-aminobenzoate synthetase component I: pabB (BBB_0702).
* Phylloquinone => Phylloquinol. Phylloquinone + NADH + H+ <=> Phylloquinol + NAD+ (R03816, EC 1.6.5.2). Catalysed by NAD(P)H dehydrogenase (quinone): nqo (BBB_1041).
* GTP => 7,8-Dihydroneopterin 3'-triphosphate. GTP + H2O <=> 7,8-Dihydroneopterin 3'-triphosphate + Formate (R00424, EC 3.5.4.16). Catalysed by GTP cyclohydrolase IA: folE.
* Menaquinone => Menaquinol. Menaquinone + H+ + NADH <=> Menaquinol + NAD+ (R02964, EC 1.6.5.2). Catalysed by NAD(P)H dehydrogenase (quinone): nqo.
* NAD+ => NADP+. ATP + NAD+ <=> ADP + NADP+ (R00104, EC 2.7.1.23). Catalysed by NAD+ kinase: ppnK (BBB_1064).
* Dihydrofolate <=> Folate. Dihydrofolate + NAD+ <=> Folate + NADH + H+ (R02235, EC 1.5.1.3). Catalysed by dihydrofolate reductase: folA.
* Folate => Tetrahydrofolate. Tetrahydrofolate + 2 NAD+ <=> Folate + 2 NADH + 2 H+ (R00937, EC 1.5.1.3). Catalysed by dihydrofolate reductase: folA.
* Tetrahydrofolate <=> THF-L-glutamate. ATP + Tetrahydrofolate + L-Glutamate <=> ADP + Orthophosphate + THF-L-glutamate (R00942, EC 6.3.2.17). Catalysed by dihydrofolate synthase / folylpolyglutamate synthase: folC.
* Folate => Tetrahydrofolate. Tetrahydrofolate + 2 NADP+ <=> Folate + 2 NADPH + 2 H+ (R00940, EC 1.5.1.3). Catalysed by dihydrofolate reductase: folA.
* Dihydrofolate <=> Folate. Dihydrofolate + NADP+ <=> Folate + NADPH + H+ (R02236, EC 1.5.1.3). Catalysed by dihydrofolate reductase: folA.
* 4-Amino-5-hydroxymethyl-2-methylpyrimidine => 4-Amino-2-methyl-5-(phosphooxymethyl)pyrimidine. ATP + 4-Amino-5-hydroxymethyl-2-methylpyrimidine <=> ADP + 4-Amino-2-methyl-5-(phosphooxymethyl)pyrimidine (R03471, EC 2.7.1.49). Catalysed by hydroxymethylpyrimidine/phosphomethylpyrimidine kinase: thiD.
* 5-(2-Hydroxyethyl)-4-methylthiazole => 4-Methyl-5-(2-phosphooxyethyl)thiazole. ATP + 5-(2-Hydroxyethyl)-4-methylthiazole <=> ADP + 4-Methyl-5-(2-phosphooxyethyl)thiazole (R04448, EC 2.7.1.50). Catalysed by hydroxyethylthiazole kinase: thiM (BBB_0458).
* Enzyme N6-(dihydrolipoyl)lysine <=> Enzyme N6-(lipoyl)lysine. Enzyme N6-(dihydrolipoyl)lysine + NAD+ <=> Enzyme N6-(lipoyl)lysine + NADH + H+ (R07618, EC 1.8.1.4). Catalysed by dihydrolipoyl dehydrogenase: lpdA (BBB_0682).
* Pyridoxal <=> Pyridoxal phosphate. ATP + Pyridoxal <=> ADP + Pyridoxal phosphate (R00174, EC 2.7.1.35). Catalysed by pyridoxine kinase: pdxK (BBB_1152).
* L-Methionine => S-Adenosyl-L-methionine. Orthophosphate + Diphosphate + S-Adenosyl-L-methionine <=> ATP + L-Methionine + H2O (R00177, EC 2.5.1.6). Catalysed by S-adenosylmethionine synthetase: metK (BBB_0608).
* Nicotinamide => Nicotinate. Nicotinamide + H2O <=> Nicotinate + Ammonia (R01268, EC 3.5.1.19). Catalysed by nicotinamidase/pyrazinamidase: pncA (BBB_0789).
* Nicotinate => Nicotinate D-ribonucleotide. Nicotinate D-ribonucleotide + Diphosphate + ADP + Orthophosphate <=> Nicotinate + 5-Phospho-alpha-D-ribose 1-diphosphate + ATP + H2O + H+ (R01724, EC 6.3.4.21). Catalysed by nicotinate phosphoribosyltransferase: BBB_0329.
* Pyridoxine <=> Pyridoxine phosphate. ATP + Pyridoxine <=> ADP + Pyridoxine phosphate (R01909, EC 2.7.1.35). Catalysed by pyridoxine kinase: pdxK.
* L-Cysteine => [Enzyme]-S-sulfanylcysteine. [Enzyme]-cysteine + L-Cysteine <=> [Enzyme]-S-sulfanylcysteine + L-Alanine (R07460, EC 2.8.1.7). Catalysed by cysteine desulfurase: iscS (BBB_0586).
* Octanoic acid => [Lipoyl-carrier protein E2]-N6-octanoyl-L-lysine. ATP + Octanoic acid + Lipoyl-carrier protein E2 <=> [Lipoyl-carrier protein E2]-N6-octanoyl-L-lysine + AMP + Diphosphate (R12429, EC 6.3.1.20). Catalysed by lipoate---protein ligase: lplA (BBB_0376).
* 7,8-Dihydrobiopterin => Tetrahydrobiopterin. Tetrahydrobiopterin + NADP+ <=> 7,8-Dihydrobiopterin + NADPH + H+ (R11765, EC 1.5.1.3). Catalysed by dihydrofolate reductase: folA.
* THF-polyglutamate <=> THF-polyglutamate. ATP + THF-polyglutamate(n) + L-Glutamate <=> ADP + Orthophosphate + THF-polyglutamate(n+1) (R04241, EC 6.3.2.17). Catalysed by dihydrofolate synthase / folylpolyglutamate synthase: folC.

Modules complete in this genome:
* De novo pyrimidine biosynthesis, glutamine (+ PRPP) => UMP (M00051)
* NAD biosynthesis, aspartate => quinolinate => NAD (M00115)
* Pyridoxal phosphate biosynthesis, R5P + glyceraldehyde-3P + glutamine => pyridoxal-P (M00916)
